One subsystem of AGORA2 Staphylococcus aureus KLT6, a genome-scale metabolic model of Staphylococcus aureus KLT6, version 2.01: 6 reactions and 6 genes.

1. D-Fructose 1-Phosphate D-Glyceraldehyde-3-Phosphate-Lyase, EC 4.1.2.13
   D-Fructose 1-phosphate <=> Dihydroxyacetone phosphate + D-Glyceraldehyde  (cytosol)
   Genes: H059_RS1000000219370
   Rhea 30854; KEGG R02568; MetaNetX MNXR99460

2. Hexokinase (D-Mannose:ATP), EC 2.7.1.1, 2.7.1.7
   ATP + D-Mannose => ADP + H+ + D-Mannose 6-phosphate  (cytosol)
   Rhea 11031; KEGG R01326; MetaNetX MNXR95795

3. Mannose-6-Phosphate Isomerase, EC 5.3.1.8
   D-Mannose 6-phosphate <=> D-Fructose 6-phosphate  (cytosol)
   Genes: H059_RS1000000222015 or H059_RS1000000219460
   KEGG R01819; MetaNetX MNXR101382

4. mannitol-1-phosphate 5-dehydrogenase, EC 1.1.1.17
   D-Mannitol 1-phosphate + NAD+ <=> D-Fructose 6-phosphate + H+ + NADH  (cytosol)
   Genes: H059_RS1000000219520
   MetaNetX MNXR83262

5. Phosphomannomutase, EC 5.4.2.8
   D-Mannose 1-phosphate <=> D-Mannose 6-phosphate  (cytosol)
   Genes: H059_RS1000000221215
   Rhea 11143; KEGG R01818; MetaNetX MNXR101729

6. Hexokinase (D-Fructose:ATP), EC 2.7.1.1, 2.7.1.4
   ATP + D-Fructose => ADP + D-Fructose 6-phosphate + H+  (cytosol)
   Genes: H059_RS1000000218920
   KEGG R00867; MetaNetX MNXR100614

Genes: H059_RS1000000219370, H059_RS1000000218920, H059_RS1000000219520, H059_RS1000000222015, H059_RS1000000219460, H059_RS1000000221215

Subsystem: Fructose and mannose metabolism